One subsystem of 247156.8 (emmamglass/ProbioticsAndWomensHealth), a genome-scale metabolic model of Nocardia farcinica IFM 10152: 8 reactions and 53 genes.
The model file names no subsystems; reactions are grouped by the subsystem or pathway that their identifiers have in BiGG, VMH, KEGG or MetaCyc, so a group may be only a fragment of its pathway.
The model names genes by KEGG entries, such as nfa:NFA_30260. These are probably homologs, not this organism's own genes.

- CoA + Triglyceride <=> 1,2-Diacyl-sn-glycerol + Acyl-CoA in the cytosol. Acyl-Coa:1,2-Diacyl-Sn-Glycerol O-Acyltransferase (EC 2.3.1.20), encoded by nfa:NFA_30260 or gta:BCM27_01545 or nfa:NFA_55790 or nfa:NFA_23780 or nfa:NFA_23770 or rfa:A3L23_02389 or nfa:NFA_15730 or nfa:NFA_46000 or nfa:NFA_7210 or rav:AAT18_09755 or nfa:NFA_1810 or gbr:Gbro_0210 or nno:NONO_c29280 or gpo:GPOL_c04130 or nfr:ERS450000_00834 or nfa:NFA_11660 or nfa:NFA_45560 or nfr:ERS450000_00072 or nfa:NFA_25110 or gom:D7316_03457 or salj:SMD11_0769 or req:REQ_11260 or nfr:ERS450000_04056 or nfa:NFA_1820.
- H2O + 1,2-Diacyl-sn-glycerol <=> Carboxylic acid + Glyceride + H+ in the cytosol. Diacylglycerol Acylhydrolase (EC 3.1.1.3, 3.1.1.79), encoded by rrz:CS378_05460 or roa:Pd630_LPD06068 or noz:DMB37_00190 or rhs:A3Q41_01124 or mab:MAB_4351 or rop:ROP_48190 or nfr:ERS450000_00445.
- H2O + Glyceride <=> Carboxylic acid + H+ + Glycerol in the cytosol. Monoacylglycerol Acylhydrolase (EC 3.1.1.23, 3.1.1.79), encoded by bstg:WT74_05280 or hoh:Hoch_1698 or pspu:NA29_21865 or nfa:NFA_16650.
- ATP + Glycerol <=> ADP + H+ + Glycerol-3-phosphate in the cytosol. ATP:glycerol 3-phosphotransferase (EC 2.7.1.30), encoded by nfa:NFA_9710.
- Glycerol-3-phosphate + H2O => Glycerol + Phosphate in the cytosol. Sn-Glycerol-3-Phosphate Phosphohydrolase (EC 3.1.3.21), encoded by vig:BKP57_15180 or apak:AP3564_14910 or vpn:A21D_00453 or bamc:U471_05410 or mjd:JDM601_1848 or nfr:ERS450000_02116.
- ATP + 1,2-Diacyl-sn-glycerol <=> 1,2-diacyl-sn-glycerol 3-phosphate + ADP + H+ in the cytosol. ATP:1,2-diacylglycerol 3-phosphotransferase (EC 2.7.1.107), encoded by pagg:AL522_09610 or pcag:NCTC12856_00408 or bcn:Bcen_1660 or nfa:NFA_13460.
- H2O + Triglyceride <=> 1,2-Diacyl-sn-glycerol + Fatty acid + H+ in the cytosol. Triacylglycerol acylhydrolase (EC 3.1.1.3), encoded by rrz:CS378_05460 or roa:Pd630_LPD06068 or noz:DMB37_00190 or rhs:A3Q41_01124 or mab:MAB_4351 or rop:ROP_48190 or nfr:ERS450000_00445.
- D-Glyceraldehyde + H2O + NAD => NADH + 2 H+ + Glycerate in the cytosol. D-Glyceraldehyde:Nad+ Oxidoreductase (EC 1.2.1.3), encoded by sld:T261_0279 or nfa:NFA_12040 or nfa:NFA_54770 or nfa:NFA_9820 or nfa:NFA_12210 or nfa:NFA_46630 or bme:BMEII0141.

Subsystem: Glycerolipid metabolism